Phosphatidylinositol signaling system in Yarrowia lipolytica
Subsystem of v4.1.2 (Halion1/dFBA-Y.lipo), a genome-scale metabolic model of Yarrowia lipolytica. It holds 25 reactions and 8 genes.

reaction | equation | compartment | EC | gene rule | PMID
4PP-IP5 pyrophosphorylation to 4,5-PP2-IP4 | 4-diphospho-1D-myo-inositol pentakisphosphate + ATP + 2 H+ → 4,5-bis(diphospho)-1D-myo-inositol tetrakisphosphate + ADP + H2O | cytoplasm | 2.7.4.21 | YALI0F14025g | 17412958
5-diphosphoinositol-1,2,3,4,6-pentakisphosphate synthase | ATP + H+ + myo-inositol hexakisphosphate → 5-diphospho-1D-myo-inositol pentakisphosphate + ADP | cytoplasm | 2.7.4.21 | YALI0F14025g | 11956213
6PP-IP5 pyrophosphorylation to 5,6-PP2-IP4 | 6-diphospho-1D-myo-inositol pentakisphosphate + ATP + 2 H+ → 5,6-bis(diphospho)-1D-myo-inositol tetrakisphosphate + ADP + H2O | cytoplasm | 2.7.4.21 | YALI0F14025g | 17412958
diphosphoinositol-1,3,4,6-tetrakisphosphate synthase | ATP + 5 H+ + myo-inositol 1,3,4,5,6-pentakisphosphate + 2 phosphate → 5,6-bis(diphospho)-1D-myo-inositol tetrakisphosphate + ADP + 2 H2O | cytoplasm | 2.7.4.21 | YALI0F14025g | 11956213
myo-inositol 1-phosphatase | 1D-myo-inositol 1-phosphate + H2O → myo-inositol + phosphate | cytoplasm | 3.1.3.25 | YALI0D04378g | 10844654
PI 4,5-P2 phospholipase C | H2O + 1-phosphatidyl-1D-myo-inositol 4,5-bisphosphate → H+ + 1D-myo-inositol 1,4,5-trisphosphate + diglyceride | cytoplasm | 3.1.4.11 | YALI0C04180g | 17382260
PI 4,5-P2 phospholipase C | H2O + 1-phosphatidyl-1D-myo-inositol 4,5-bisphosphate → 1D-myo-inositol 1,4,5-trisphosphate + H+ + diglyceride | nucleus | 3.1.4.11 | YALI0C04180g | 17382260
inositol-1,4,5-triphosphate 6-kinase, nucleus | 1D-myo-inositol 1,4,5-trisphosphate + ATP + H+ → 1D-myo-inositol 1,4,5,6-tetrakisphosphate + ADP | nucleus | 2.7.1.151 | YALI0B11286g | 11956213
inositol-1,4,5,6- tetrakisphosphate 3-kinase, nucleus | 1D-myo-inositol 1,4,5,6-tetrakisphosphate + ATP + H+ → ADP + myo-inositol 1,3,4,5,6-pentakisphosphate | nucleus | 2.7.1.151 | YALI0B11286g | 11956213
inositol-1,3,4,5,6-pentakisphosphate 2-kinase | ATP + H+ + myo-inositol 1,3,4,5,6-pentakisphosphate → ADP + myo-inositol hexakisphosphate | nucleus | 2.7.1.158 | YALI0E07161g | 10960485
inositol-1,4,5-trisphosphate 3-kinase, nucleus | 1D-myo-inositol 1,4,5-trisphosphate + ATP + H+ → 1D-myo-inositol 1,3,4,5-tetrakisphosphate + ADP | nucleus | 2.7.1.151 | YALI0B11286g | 11956213
inositol-1,3,4,5-triphosphate 6-kinase, nucleus | 1D-myo-inositol 1,3,4,5-tetrakisphosphate + ATP + H+ → ADP + myo-inositol 1,3,4,5,6-pentakisphosphate | nucleus | 2.7.1.151 | YALI0B11286g | 11956213
PI 3-P phosphatase | H2O + 1-phosphatidyl-1D-myo-inositol 3-phosphate → phosphate + 1-phosphatidyl-1D-myo-inositol | endoplasmic reticulum membrane | 3.1.3.- | YALI0D05995g | 22345606
PI 3-P phosphatase | H2O + 1-phosphatidyl-1D-myo-inositol 3-phosphate → phosphate + 1-phosphatidyl-1D-myo-inositol | Golgi membrane | 3.1.3.- | YALI0D05995g | 22345606
PI 4-P phosphatase | H2O + 1-phosphatidyl-1D-myo-inositol 4-phosphate → phosphate + 1-phosphatidyl-1D-myo-inositol | Golgi membrane | 3.1.3.- | YALI0D05995g | 22345606
PI 3,5-P2 phosphatase | H2O + 1-phosphatidyl-1D-myo-inositol 3,5-bisphosphate → phosphate + 1-phosphatidyl-1D-myo-inositol 3-phosphate | cell envelope | 3.1.3.-, 3.1.3.36 | YALI0D06413g | 22345606
PI 3-P phosphatase | H2O + 1-phosphatidyl-1D-myo-inositol 3-phosphate → phosphate + 1-phosphatidyl-1D-myo-inositol | cell envelope | 3.1.3.-, 3.1.3.36 | YALI0D06413g | 22345606
PI 3,5-P2 phosphatase | H2O + 1-phosphatidyl-1D-myo-inositol 3,5-bisphosphate → phosphate + 1-phosphatidyl-1D-myo-inositol 3-phosphate | cytoplasm | 3.1.3.-, 3.1.3.36 | YALI0D06413g | 22345606
PI 3-P phosphatase | H2O + 1-phosphatidyl-1D-myo-inositol 3-phosphate → phosphate + 1-phosphatidyl-1D-myo-inositol | cytoplasm | 3.1.3.-, 3.1.3.36, 3.1.3.64 | YALI0D06413g | 22345606
PI 4,5-P2 phosphatase | H2O + 1-phosphatidyl-1D-myo-inositol 4,5-bisphosphate → phosphate + 1-phosphatidyl-1D-myo-inositol 4-phosphate | cell envelope | 3.1.3.-, 3.1.3.36 | YALI0D06413g | 22345606
PI 4-P phosphatase | H2O + 1-phosphatidyl-1D-myo-inositol 4-phosphate → phosphate + 1-phosphatidyl-1D-myo-inositol | cell envelope | 3.1.3.-, 3.1.3.36 | YALI0D06413g | 22345606
PI 4,5-P2 phosphatase | H2O + 1-phosphatidyl-1D-myo-inositol 4,5-bisphosphate → phosphate + 1-phosphatidyl-1D-myo-inositol 4-phosphate | cytoplasm | 3.1.3.-, 3.1.3.36 | YALI0D06413g | 22345606
PI 4-P phosphatase | H2O + 1-phosphatidyl-1D-myo-inositol 4-phosphate → phosphate + 1-phosphatidyl-1D-myo-inositol | cytoplasm | 3.1.3.-, 3.1.3.36 | YALI0D06413g | 22345606
PI 4,5-P2 phosphatase | H2O + 1-phosphatidyl-1D-myo-inositol 4,5-bisphosphate → phosphate + 1-phosphatidyl-1D-myo-inositol 4-phosphate | endoplasmic reticulum membrane | 3.1.3.36 | YALI0F12177g | 22345606
PI 4-P phosphatase | H2O + 1-phosphatidyl-1D-myo-inositol 4-phosphate → phosphate + 1-phosphatidyl-1D-myo-inositol | endoplasmic reticulum membrane | 3.1.3.- | YALI0D05995g | 22345606

Genes: YALI0F14025g, YALI0E07161g, YALI0B11286g, YALI0D04378g, YALI0C04180g, YALI0D06413g, YALI0D05995g, YALI0F12177g